D-Glutamine and D-glutamate metabolism in Gardnerella vaginalis (strain ATCC 14019 / 317)
Subsystem of Path2Models BMID000000141481, a genome-scale metabolic model of Gardnerella vaginalis (strain ATCC 14019 / 317). It holds 4 reactions and 10 genes.
The model assigns no subsystems; reactions are grouped by the KEGG pathway of their KEGG reaction, so a group may be only a fragment of its pathway. Arrows are two-way because the pipeline did not curate directions.

reaction | equation | compartment | EC | gene rule | PMID
UDP-N-acetylmuramoyl-L-alanine:D-glutamate ligase(ADP-forming) | H(+) + ADP + phosphate + UDP-N-acetylmuramoyl-L-alanyl-D-glutamate(4-) <-> UDP-N-acetylmuramoyl-L-alaninate(3-) + ATP + D-glutamate | intracellular | 6.3.2.9 | HMPREF0421_20472 or MetaCyc_GI3V_489_MONOMER | -
glutamate racemase | L-glutamate <-> D-glutamate | intracellular | 5.1.1.3 | HMPREF0421_20490 or MetaCyc_GI3V_509_MONOMER | -
UDP-N-acetylmuramate:L-alanine ligase (ADP-forming) | H(+) + UDP-N-acetylmuramoyl-L-alaninate(3-) + ADP + phosphate <-> ATP + L-alanine zwitterion + UDP-N-acetyl-alpha-D-muramate | intracellular | 6.3.2.8 | HMPREF0421_20475 or MetaCyc_GI3V_492_MONOMER | -
L-Glutamine amidohydrolase | H2O + L-glutamine zwitterion <-> NH4(+) + L-glutamate | intracellular | 1.4.1.13, 1.4.7.1, 3.5.1.2, 3.5.1.38, 4.3.3.6, 6.3.5.4, 6.3.5.5 | HMPREF0421_20432 or HMPREF0421_20521 or MetaCyc_GI3V_790_MONOMER or MetaCyc_GI3V_791_MONOMER | -

Genes: HMPREF0421_20475, MetaCyc_GI3V_492_MONOMER, HMPREF0421_20472, MetaCyc_GI3V_489_MONOMER, HMPREF0421_20490, MetaCyc_GI3V_509_MONOMER, HMPREF0421_20432, HMPREF0421_20521, MetaCyc_GI3V_790_MONOMER, MetaCyc_GI3V_791_MONOMER